gapfilled_cpd00008_c0 (C-CoMP-STC/GEM-mit1002): Ubiquinone and other terpenoid-quinone biosynthesis
Organism: an organism or community that the file does not name
11 reactions and 12 genes.
The model file names no subsystems; reactions are grouped by the subsystem or pathway that their identifiers have in BiGG, VMH, KEGG or MetaCyc, so a group may be only a fragment of its pathway.

- 2-Oxoglutarate + L-Tyrosine <=> L-Glutamate + p-hydroxyphenylpyruvate in the cytosol. L-Tyrosine:2-oxoglutarate aminotransferase (EC 2.6.1.1, 2.6.1.5, 2.6.1.57), encoded by 2548 or 2073 or 2183.
- O2 + p-hydroxyphenylpyruvate => CO2 + Homogentisate in the cytosol. 4-Hydroxyphenylpyruvate:oxygen oxidoreductase (hydroxylating,decarboxylating) (EC 1.13.11.27), encoded by 1490.
- Chorismate => Pyruvate + 4-Hydroxybenzoate in the cytosol. chorismate pyruvate-lyase (4-hydroxybenzoate-forming) (EC 4.1.3.40), encoded by 64.
- 4-Hydroxybenzoate + Solanesyl diphosphate => PPi + H+ + Nonaprenyl-4-hydroxybenzoate in the cytosol. solanesyl-diphosphate:4-hydroxybenzoate nonaprenyltransferase (EC 2.5.1.39), encoded by 65.
- 4-Hydroxybenzoate + Farnesylfarnesylgeraniol => PPi + H+ + 3-Octaprenyl-4-hydroxybenzoate in the cytosol. all-trans-octaprenyl-diphosphate:4-hydroxybenzoate 3-octaprenyltransferase (EC 2.5.1.-, 2.5.1.39), encoded by 65.
- H+ + 3-Octaprenyl-4-hydroxybenzoate => CO2 + 2-Octaprenylphenol in the cytosol. 3-octaprenyl-4-hydroxybenzoate carboxy-lyase (EC 4.1.1.-), encoded by 3497.
- NADPH + O2 + H+ + 2-Octaprenylphenol => H2O + NADP + 2-Octaprenyl-6-hydroxyphenol in the cytosol. rxn03394 (EC 1.14.13.-), encoded by 2881.
- S-Adenosyl-L-methionine + 2-Octaprenyl-6-hydroxyphenol <=> S-Adenosyl-homocysteine + H+ + 2-Octaprenyl-6-methoxyphenol in the cytosol. S-adenosyl-L-methionine:3-(all-trans-octaprenyl)benzene-1,2-diol 2-O-methyltransferase (EC 2.1.1.222), encoded by 3656 or 2109 or 3656 or 2109.
- S-Adenosyl-L-methionine + 2-Octaprenyl-3-methyl-5-hydroxy-6-methoxy-1,4-benzoquinone <=> S-Adenosyl-homocysteine + H+ + Ubiquinone-8 in the cytosol. 3-demethylubiquinone-9 3-o-methyltransferase (EC 2.1.1.64), encoded by 3656 or 2109 or 3656 or 2109.
- NADPH + O2 + 2-Octaprenyl-6-methoxyphenol => H2O + NADP + H+ + 2-Octaprenyl-6-methoxy-1,4-benzoquinone in the cytosol. rxn03396 (EC 1.14.13.-), encoded by 2882.
- NADPH + O2 + H+ + 2-Octaprenyl-3-methyl-6-methoxy-1,4-benzoquinone => H2O + NADP + 2-Octaprenyl-3-methyl-5-hydroxy-6-methoxy-1,4-benzoquinone in the cytosol. 2-Octaprenyl-3-methyl-6-methoxy-1,4-benzoquinone ,NADPH2:oxygen oxidoreductase (EC 1.14.13.-), encoded by 1428.

Genes: 3656, 2109, 65, 2548, 2073, 2183, 64, 1428, 1490, 3497, 2881, 2882